WT_bin_22_pep (JianfengLiu1/Biohydrogen_GEMs_iMeta): genome-scale metabolic model of an organism or community that the file does not name
File WT_bin_22_pep.xml in the GitHub repository JianfengLiu1/Biohydrogen_GEMs_iMeta.

The model has 979 reactions, 741 metabolites and 322 genes. Metabolites by compartment: cytosol 531, extracellular space 113, periplasm 97.
The model file names no subsystems; reactions are grouped by the subsystem or pathway that their identifiers have in BiGG, VMH, KEGG or MetaCyc, so a group may be only a fragment of its pathway.

Subsystems (reactions, genes):
- Reactions with no subsystem: 116, 7
- Cofactor and Prosthetic Group Biosynthesis: 72, 45
- Nucleotide Salvage Pathway: 58, 29
- Membrane Lipid Metabolism: 50, 11
- Transport, Inner Membrane: 37, 18
- Alternate Carbon Metabolism: 36, 22
- Transport: 34, 13
- Transport, Outer Membrane: 30, 8
- Cell Envelope Biosynthesis: 29, 17
- Glycerophospholipid metabolism: 29, 9
- Transport, Outer Membrane Porin: 29, 1
- Purine and Pyrimidine Biosynthesis: 25, 19
- Inorganic Ion Transport and Metabolism: 25, 16
- Fatty Acid Metabolism: 23, 3
- Arginine and proline metabolism: 22, 16
- Murein Recycling: 19, 12
- Cysteine Metabolism: 18, 15
- Transport, extracellular: 15, 2
- Valine, leucine, and isoleucine metabolism: 15, 9
- Transport, solvent extrusion: 15, 7
- Oxidative Phosphorylation: 15, 23
- Glycolysis / Gluconeogenesis: 15, 16
- Alternate Carbon and Nitrogen source, Dipeptide Metabolism: 13, 2
- Methionine Metabolism: 12, 8
- Transport, ABC system: 12, 0
- Tyrosine, Tryptophan, and Phenylalanine Metabolism: 12, 8
- Murein Biosynthesis: 12, 5
- Amino Acid Metabolism: 9, 4
- Citric Acid Cycle: 9, 6
- Threonine and Lysine Metabolism: 9, 7
- Exchange and demand reactions: 8, 0
- Metabolite Repair: 8, 2
- Pyruvate metabolism: 7, 6
- Butanoate metabolism: 6, 2
- Pentose phosphate pathway: 6, 4
- Starch and sucrose metabolism: 6, 4
- Nucleotide Metabolism: 5, 1
- Alanine and Aspartate Metabolism: 5, 6
- Glycine and Serine Metabolism: 5, 5
- Nucleotides: 4, 4
- Purine metabolism: 4, 2
- Cofactor and Prosthetic Group Metabolism: 4, 4
- Fatty acid synthesis: 4, 1
- Folate Metabolism: 4, 3
- Fructose and mannose metabolism: 3, 1
- Amino acid metabolism: Valine, Leucine and Isoleucine biosynthesis: 3, 3
- Sulfur metabolism: 3, 2
- Fatty acid activation: 3, 1
- Iron uptake and metabolism: 3, 1
- Anaplerotic Reactions: 3, 2
- ATP-driven transport: 3, 6
- Transport of unknown mechanism: 2, 0
- Pantothenate and CoA biosynthesis: 2, 0
- Selenoamino acid metabolism: 2, 2
- Phenylalanine, tyrosine and tryptophan biosynthesis: 2, 1
- Aromatic Compound degradation: 2, 0
- Glyoxylate and dicarboxylate metabolism: 2, 2
- Folate biosynthesis: 2, 1
- Fatty Acid Degradation: 2, 1
- Glutamate metabolism: 2, 2
- Histidine metabolism: 2, 2
- Amino acids and related molecules: 2, 1
- Central Metabolism: 2, 2
- Terpenoid backbone biosynthesis: 2, 1
- Purine metabolism (De novo): 2, 2
- Aminosugars metabolism: 1, 0
- Riboflavin metabolism: 1, 2
- Carbohydrate Metabolism: 1, 1
- Ubiquinone Biosynthesis: 1, 0
- Cofactor and Prosthetic Group Biosynthesis, Pantothenate and CoA Biosynthesis: 1, 1
- Carbohydrates and related molecules: 1, 1
- Secondary transporters: 1, 0
- Lysine biosynthesis: 1, 1
- Coenzymes and prosthetic groups: 1, 0
- Methane metabolism: 1, 0
- Galactose metabolism: 1, 0
- Glutathione metabolism: 1, 0
- Hydrogen production: 1, 1
- Phenylacetyl-CoA pathway: 1, 2
- Sulfite metabolism: 1, 0
- Heme Degradation: 1, 0
- Stickland Reaction: 1, 1
- Lipids: 1, 1
- Fatty acid elongation: 1, 1
- Methylglyoxal Metabolism: 1, 0
- Cofactor and Prosthetic Group Biosynthesis, Terpenoid backbone biosynthesis: 1, 1
- Nucleotides and nucleic acids: 1, 0
- NAD Metabolism: 1, 1
- Nicotinate and nicotinamide metabolism: 1, 0
- Other: 1, 0
- Redox Metabolism: 1, 1
- Aromatic Acid Breakdown: 1, 0
- Porphyrin and chlorophyll metabolism: 1, 1
- Glycolysis: 1, 0
- Gluconeogenesis: 1, 1
- Propanoate metabolism: 1, 1
- Translation: 1, 1
- Vitamin B6 metabolism: 1, 0
- Pyrimidine metabolism: 1, 1
- ROS Detoxification: 1, 1
- Oxidoreduction of electron transfer metabolites: 1, 1
- Nucleotide interconversion: 1, 0
- Cell Wall/Membrane/Envelope Metabolism: 1, 0
- Biomass and maintenance functions: 1, 0

Biomass reaction Biomass reaction: 0.000223 10-Formyltetrahydrofolate + 0.513689 L-Alanine + 0.000223 S-Adenosyl-L-methionine + 0.295792 L-Arginine + 0.241055 L-Asparagine + 0.241055 L-Aspartate + 54.1248 ATP + 0.005205 Calcium + 0.005205 Chloride + 0.000576 Coenzyme A + 0.0001 Co2+ + 0.133508 CTP + 0.000709 Copper + 0.09158 L-Cysteine + 0.026166 DATP + 0.027017 DCTP + 0.027017 DGTP + 0.026166 DTTP + 0.000223 Flavin adenine dinucleotide oxidized + 0.006715 Fe2+ + 0.007808 Iron (Fe3+) + 0.26316 L-Glutamine + 0.26316 L-Glutamate + 0.612638 Glycine + 0.215096 GTP + 48.6015 H2O + 0.094738 L-Histidine + 0.290529 L-Isoleucine + 0.195193 Potassium + 0.450531 L-Leucine + 0.343161 L-Lysine + 0.153686 L-Methionine + 0.008675 Magnesium + 0.000223 5,10-Methylenetetrahydrofolate + 0.000691 Manganese + 0.0001 Menaquinol 8 + 0.001831 Nicotinamide adenine dinucleotide + 0.000447 Nicotinamide adenine dinucleotide phosphate + 0.185265 L-Phenylalanine + 0.221055 L-Proline + 0.000223 Pyridoxal 5'-phosphate + 0.000223 Riboflavin C17H20N4O6 + 0.215792 L-Serine + 0.004338 Sulfate + 0.000223 5,6,7,8-Tetrahydrofolate + 0.000223 Thiamine diphosphate + 0.253687 L-Threonine + 0.056843 L-Tryptophan + 0.137896 L-Tyrosine + 0.1 Undecaprenyl-diphospho-N-acetylmuramoyl-(N-acetylglucosamine)-L-ala-D-glu-meso-2,6-diaminopimeloyl-D-ala-D-ala + 0.144104 UTP + 0.423162 L-Valine + 0.000341 Zinc => 53.95 ADP + 53.95 H+ + 53.9457 Phosphate + 0.773903 Diphosphate